One subsystem of AGORA2 Escherichia coli KTE38, a genome-scale metabolic model of Escherichia coli KTE38, version 2.01: 14 reactions and 17 genes.

reaction | equation | compartment | EC | gene rule | PMID
ATP:2-deoxy-5-hydroxymethylcytidine-5-diphosphate phosphotransferase | 2-Deoxy-5-hydroxymethylcytidine-5-diphosphate + ATP ⇌ 2-Deoxy-5-hydroxymethylcytidine-5-triphosphate + ADP | cytosol | - | WP_000963841.1 | -
dCTP aminohydrolase (dUMP-forming) | dCTP + 2 H2O → dUMP + Ammonium + Diphosphate | cytosol | - | WG7_RS06275 or WP_000553553.1 | -
5-Nucleotidase (dUMP) | dUMP + H2O → Deoxyuridine + phosphate | cytosol | 3.1.3.5, 3.1.3.89 | (WG7_RS16415 or WG7_RS21315) or WG7_RS03090 | -
Dihydropyrimidinase (5, 6-Dihydrouracil) | 5,6-dihydrouracil + H2O → N-carbamoyl-beta-alaninate + H+ | cytosol | 3.5.2.2 | WG7_RS19970 | -
Dihydropyrimidinase (Dihydrothymine) | 5,6-dihydrothymine + H2O → 3-Ureidoisobutyrate + H+ | cytosol | 3.5.2.2 | WG7_RS19970 | -
DUTP Diphosphatase | dUTP + H2O → dUMP + H+ + Diphosphate | cytosol | 3.6.1.-, 3.6.1.23, 3.6.1.9 | (WG7_RS22970 or WP_000976070.1) or (WP_001305111.1 or WP_001301859.1 or WG7_RS01085) | -
5-Nucleotidase (UMP) | H2O + UMP → phosphate + Uridine | cytosol | 3.1.3.5 | WG7_RS16415 or WG7_RS21315 | -
Pyrimidine-Nucleoside Phosphorylase (Uracil) | phosphate + Uridine ⇌ alpha-D-Ribose 1-phosphate + uracil | cytosol | 2.4.2.2, 2.4.2.3 | WP_000045178.1 or WG7_RS21880 | -
5-Nucleotidase (dCMP) | dCMP + H2O → Deoxycytidine + phosphate | cytosol | 3.1.3.5, 3.1.3.89 | WG7_RS21315 or WG7_RS16415 | -
Deoxycytidine Deaminase | Deoxycytidine + H2O + H+ → Deoxyuridine + Ammonium | cytosol | 3.5.4.5 | (WG7_RS06275 or WP_000553553.1) or WG7_RS16170 | -
5-Nucleotidase (CMP) | CMP + H2O → Cytidine + phosphate | cytosol | 3.1.3.5, 3.1.3.91 | WG7_RS21315 or WG7_RS16415 | -
Cytidine Deaminase | Cytidine + H2O + H+ → Ammonium + Uridine | cytosol | 3.5.4.5 | (WP_000553553.1 or WG7_RS06275) or WG7_RS16170 | -
5-Nucleotidase (dTMP) | dTMP + H2O → phosphate + Thymidine | cytosol | 3.1.3.35, 3.1.3.5, 3.1.3.89 | WG7_RS21315 or WG7_RS16415 | -
Thymidine Phosphorylase | phosphate + Thymidine ⇌ 2-Deoxy-D-ribose 1-phosphate + Thymine | cytosol | 2.4.2.2, 2.4.2.4 | WP_001552365.1 or WG7_RS25635 | -

Genes: WP_000963841.1, WP_000553553.1, WG7_RS06275, WG7_RS16170, WG7_RS19970, WG7_RS22970, WP_000976070.1, WP_001305111.1, WP_001301859.1, WG7_RS01085, WG7_RS16415, WG7_RS21315, WG7_RS03090, WP_000045178.1, WG7_RS21880, WP_001552365.1, WG7_RS25635

Subsystem: Pyrimidine catabolism